31753 (SBRG/Pseudomonas_putida_GEMs): Glycerophospholipid metabolism
Organism: an organism or community that the file does not name
142 reactions and 21 genes.
The model file names no subsystems; reactions are grouped by the subsystem or pathway that their identifiers have in BiGG, VMH, KEGG or MetaCyc, so a group may be only a fragment of its pathway.

- 2-Acyl-sn-glycero-3-phosphoglycerol (n-C16:0) + Palmitoyl-ACP (n-C16:0ACP) => Acyl carrier protein + Phosphatidylglycerol (dihexadecanoyl, n-C16:0) in the cytosol. 2 acyl acyl carrier protein glycerophospho glycerol acyltransferase n C160 (EC 2.3.1.40), encoded by PP_1700.
- 2-Acyl-sn-glycero-3-phosphoglycerol (n-C16:1) + Cis-hexadec-9-enoyl-[acyl-carrier protein] (n-C16:1) => Acyl carrier protein + Phosphatidylglycerol (dihexadec-9-enoyl, n-C16:1) in the cytosol. 2 acyl acyl carrier protein glycerophospho glycerol acyltransferase n C160 (EC 2.3.1.40), encoded by PP_1700.
- 2 S-Adenosyl-L-methionine + Phosphatidylglycerol (dihexadec-9-enoyl, n-C16:1) => 2 S-Adenosyl-L-homocysteine + Cyclopropane phosphatidylglycerol (dihexadec-9,10-cyclo-anoyl, n-C16:0 cyclo) + 2 H+ in the cytosol. cyclopropane fatty acid synthase Phosphatidylglycerol n C160 (EC 2.1.1.79), encoded by PP_5365.
- 2-Acyl-sn-glycero-3-phosphoglycerol (n-C18:0) + Octadecanoyl-ACP (n-C18:0ACP) => Acyl carrier protein + Phosphatidylglycerol (dioctadecanoyl, n-C18:0) in the cytosol. 2 acyl acyl carrier protein glycerophospho glycerol acyltransferase n C160 (EC 2.3.1.40), encoded by PP_1700.
- 2-Acyl-sn-glycero-3-phosphoglycerol (n-C18:1) + Cis-octadec-11-enoyl-[acyl-carrier protein] (n-C18:1) => Acyl carrier protein + Phosphatidylglycerol (dioctadec-11-enoyl, n-C18:1) in the cytosol. 2 acyl acyl carrier protein glycerophospho glycerol acyltransferase n C160 (EC 2.3.1.40), encoded by PP_1700.
- 2-Acyl-sn-glycero-3-phosphoethanolamine (n-C16:0) + Palmitoyl-ACP (n-C16:0ACP) => Acyl carrier protein + Phosphatidylethanolamine (dihexadecanoyl, n-C16:0) in the cytosol. 2 acyl acyl carrier protein glycerophospho glycerol acyltransferase n C160 (EC 2.3.1.40), encoded by PP_1700.
- 2-Acyl-sn-glycero-3-phosphoethanolamine (n-C16:1) + Cis-hexadec-9-enoyl-[acyl-carrier protein] (n-C16:1) => Acyl carrier protein + Phosphatidylethanolamine (dihexadec-9enoyl, n-C16:1) in the cytosol. 2 acyl acyl carrier protein glycerophospho glycerol acyltransferase n C160 (EC 2.3.1.40), encoded by PP_1700.
- 2 S-Adenosyl-L-methionine + Phosphatidylethanolamine (dihexadec-9enoyl, n-C16:1) => 2 S-Adenosyl-L-homocysteine + Cyclopropane phosphatidylethanolamine (dihexadec-9,10-cyclo-anoyl, n-C16:0 cyclo) + 2 H+ in the cytosol. cyclopropane fatty acid synthase Phosphatidylethanolamine n C160 (EC 2.1.1.79), encoded by PP_5365. MetaNetX MNXR96652.
- 2-Acyl-sn-glycero-3-phosphoethanolamine (n-C18:0) + Octadecanoyl-ACP (n-C18:0ACP) => Acyl carrier protein + Phosphatidylethanolamine (dioctadecanoyl, n-C18:0) in the cytosol. 2 acyl acyl carrier protein glycerophospho glycerol acyltransferase n C160 (EC 2.3.1.40), encoded by PP_1700.
- 2-Acyl-sn-glycero-3-phosphoethanolamine (n-C18:1) + Cis-octadec-11-enoyl-[acyl-carrier protein] (n-C18:1) => Acyl carrier protein + Phosphatidylethanolamine (dioctadec-11-enoyl, n-C18:1) in the cytosol. 2 acyl acyl carrier protein glycerophospho glycerol acyltransferase n C160 (EC 2.3.1.40), encoded by PP_1700.
- Dodecanoyl-ACP (n-C12:0ACP) + H+ + Phosphate => Acyl carrier protein + Dodecanoly-phosphate (n-C12:0) in the cytosol. acyl acyl carrier protein phosphate acyltransferase C120, encoded by PP_1915 and PP_1912. MetaNetX MNXR95395.
- Dodecanoly-phosphate (n-C12:0) + Glycerol 3-phosphate => 1-dodecanoyl-sn-glycerol 3-phosphate + H+ + Phosphate in the cytosol. acyl phosphateglycerol 3 phosphate acyltransferase C120, encoded by PP_0391. MetaNetX MNXR95869.
- 1-dodecanoyl-sn-glycerol 3-phosphate + Dodecanoyl-ACP (n-C12:0ACP) => Acyl carrier protein + 1,2-didodecanoyl-sn-glycerol 3-phosphate in the cytosol. 1 tetradecanoyl sn glycerol 3 phosphate O acyltransferase n C120 (EC 2.3.1.51), encoded by PP_1844 or PP_0058. MetaNetX MNXR95558.
- CTP + H+ + 1,2-didodecanoyl-sn-glycerol 3-phosphate => CDP-1,2-didodecanoylglycerol + Diphosphate in the cytosol. CDP diacylglycerol synthetase n C120 (EC 2.7.7.41), encoded by PP_1596.
- CDP-1,2-didodecanoylglycerol + Glycerol 3-phosphate => CMP + H+ + Phosphatidylglycerophosphate (didodecanoyl, n-C12:0) in the cytosol. Phosphatidylglycerol synthase n C120 (EC 2.7.8.5), encoded by PP_4097. MetaNetX MNXR102589.
- H2O + Phosphatidylglycerophosphate (didodecanoyl, n-C12:0) => Phosphatidylglycerol (didodecanoyl, n-C12:0) + Phosphate in the cytosol. phosphatidylglycerol phosphate phosphatase n C140 (EC 3.1.3.27), encoded by PP_0520. MetaNetX MNXR102560.
- CDP-1,2-didodecanoylglycerol + L-Serine => CMP + H+ + Phosphatidylserine (didodecanoyl, n-C12:0) in the cytosol. Phosphatidylserine syntase n C120 (EC 2.7.8.8), encoded by PP_4677. MetaNetX MNXR103266.
- H+ + Phosphatidylserine (didodecanoyl, n-C12:0) => CO2 + Phosphatidylethanolamine (didodecanoyl, n-C12:0) in the cytosol. Phosphatidylserine decarboxylase n C120 (EC 4.1.1.65), encoded by PP_4908. MetaNetX MNXR103229.
- H2O + 1,2-didodecanoyl-sn-glycerol 3-phosphate => 1,2-Diacyl-sn-glycerol (didodecanoyl, n-C12:0) + Phosphate in the cytosol. Phosphatidate phosphatase n C120 (EC 3.1.3.4), no gene assigned. MetaNetX MNXR102347.
- 1,2-Diacyl-sn-glycerol (didodecanoyl, n-C12:0) + ATP => ADP + H+ + 1,2-didodecanoyl-sn-glycerol 3-phosphate in the cytosol. diacylglycerol kinase n C120 (EC 2.7.1.107), encoded by PP_1636. MetaNetX MNXR97091.
- H+ + Myristoyl-ACP (n-C14:0ACP) + Phosphate => Acyl carrier protein + Tetradecanoyl-phosphate (n-C14:0) in the cytosol. acyl acyl carrier protein phosphate acyltransferase C140, encoded by PP_1915 and PP_1912. MetaNetX MNXR95396.
- Glycerol 3-phosphate + Tetradecanoyl-phosphate (n-C14:0) => 1-tetradecanoyl-sn-glycerol 3-phosphate + H+ + Phosphate in the cytosol. acyl phosphateglycerol 3 phosphate acyltransferase C140, encoded by PP_0391. MetaNetX MNXR95870.
- 1-tetradecanoyl-sn-glycerol 3-phosphate + Myristoyl-ACP (n-C14:0ACP) => Acyl carrier protein + 1,2-ditetradecanoyl-sn-glycerol 3-phosphate in the cytosol. 1 tetradecanoyl sn glycerol 3 phosphate O acyltransferase n C140 (EC 2.3.1.51), encoded by PP_1844 or PP_0058. MetaNetX MNXR95559.
- CTP + H+ + 1,2-ditetradecanoyl-sn-glycerol 3-phosphate => CDP-1,2-ditetradecanoylglycerol + Diphosphate in the cytosol. CDP diacylglycerol synthetase n C140 (EC 2.7.7.41), encoded by PP_1596.
- CDP-1,2-ditetradecanoylglycerol + Glycerol 3-phosphate => CMP + H+ + Phosphatidylglycerophosphate (ditetradecanoyl, n-C14:0) in the cytosol. Phosphatidylglycerol synthase n C140 (EC 2.7.8.5), encoded by PP_4097. MetaNetX MNXR102590.
- H2O + Phosphatidylglycerophosphate (ditetradecanoyl, n-C14:0) => Phosphatidylglycerol (ditetradecanoyl, n-C14:0) + Phosphate in the cytosol. phosphatidylglycerol phosphate phosphatase n C140 (EC 3.1.3.27), encoded by PP_0520. MetaNetX MNXR102561.
- CDP-1,2-ditetradecanoylglycerol + L-Serine => CMP + H+ + Phosphatidylserine (ditetradecanoyl, n-C14:0) in the cytosol. Phosphatidylserine syntase n C140 (EC 2.7.8.8), encoded by PP_4677. MetaNetX MNXR103267.
- H+ + Phosphatidylserine (ditetradecanoyl, n-C14:0) => CO2 + Phosphatidylethanolamine (ditetradecanoyl, n-C14:0) in the cytosol. Phosphatidylserine decarboxylase n C140 (EC 4.1.1.65), encoded by PP_4908. MetaNetX MNXR103230.
- H2O + 1,2-ditetradecanoyl-sn-glycerol 3-phosphate => 1,2-Diacyl-sn-glycerol (ditetradecanoyl, n-C14:0) + Phosphate in the cytosol. Phosphatidate phosphatase n C140 (EC 3.1.3.4), no gene assigned. MetaNetX MNXR102348.
- 1,2-Diacyl-sn-glycerol (ditetradecanoyl, n-C14:0) + ATP => ADP + H+ + 1,2-ditetradecanoyl-sn-glycerol 3-phosphate in the cytosol. diacylglycerol kinase n C140 (EC 2.7.1.107), encoded by PP_1636. MetaNetX MNXR97092.
- H+ + Phosphate + Cis-tetradec-7-enoyl-[acyl-carrier protein] (n-C14:1) => Acyl carrier protein + Tetradecanoyl-phosphate (n-C14:1) in the cytosol. acyl acyl carrier protein phosphate acyltransferase C141, encoded by PP_1915 and PP_1912. MetaNetX MNXR95397.
- Glycerol 3-phosphate + Tetradecanoyl-phosphate (n-C14:1) => 1-tetradec-7-enoyl-sn-glycerol 3-phosphate + H+ + Phosphate in the cytosol. acyl phosphateglycerol 3 phosphate acyltransferase C141, encoded by PP_0391. MetaNetX MNXR95871.
- 1-tetradec-7-enoyl-sn-glycerol 3-phosphate + Cis-tetradec-7-enoyl-[acyl-carrier protein] (n-C14:1) => Acyl carrier protein + 1,2-ditetradec-7-enoyl-sn-glycerol 3-phosphate in the cytosol. 1 tetradec 7 enoyl sn glycerol 3 phosphate O acyltransferase n C141 (EC 2.3.1.51), encoded by PP_0058 or PP_1844. MetaNetX MNXR95560.
- CTP + H+ + 1,2-ditetradec-7-enoyl-sn-glycerol 3-phosphate => CDP-1,2-ditetradec-7-enoylglycerol + Diphosphate in the cytosol. CDP diacylglycerol synthetase n C141 (EC 2.7.7.41), encoded by PP_1596.
- CDP-1,2-ditetradec-7-enoylglycerol + Glycerol 3-phosphate => CMP + H+ + Phosphatidylglycerophosphate (ditetradec-7-enoyl, n-C14:1) in the cytosol. Phosphatidylglycerol synthase n C141 (EC 2.7.8.5), encoded by PP_4097. MetaNetX MNXR102591.
- H2O + Phosphatidylglycerophosphate (ditetradec-7-enoyl, n-C14:1) => Phosphatidylglycerol (ditetradec-7-enoyl, n-C14:1) + Phosphate in the cytosol. phosphatidylglycerol phosphate phosphatase n C141 (EC 3.1.3.27), encoded by PP_0520. MetaNetX MNXR102562.
- CDP-1,2-ditetradec-7-enoylglycerol + L-Serine => CMP + H+ + Phosphatidylserine (ditetradec-7-enoyl, n-C14:1) in the cytosol. Phosphatidylserine syntase n C141 (EC 2.7.8.8), encoded by PP_4677. MetaNetX MNXR103268.
- H+ + Phosphatidylserine (ditetradec-7-enoyl, n-C14:1) => CO2 + Phosphatidylethanolamine (ditetradec-7-enoyl, n-C14:1) in the cytosol. Phosphatidylserine decarboxylase n C141 (EC 4.1.1.65), encoded by PP_4908. MetaNetX MNXR103231.
- H2O + 1,2-ditetradec-7-enoyl-sn-glycerol 3-phosphate => 1,2-Diacyl-sn-glycerol (ditetradec-7-enoyl, n-C14:1) + Phosphate in the cytosol. Phosphatidate phosphatase n C141 (EC 3.1.3.4), no gene assigned. MetaNetX MNXR102349.
- 1,2-Diacyl-sn-glycerol (ditetradec-7-enoyl, n-C14:1) + ATP => ADP + H+ + 1,2-ditetradec-7-enoyl-sn-glycerol 3-phosphate in the cytosol. diacylglycerol kinase n C141 (EC 2.7.1.107), encoded by PP_1636. MetaNetX MNXR97093.
- H+ + Palmitoyl-ACP (n-C16:0ACP) + Phosphate => Acyl carrier protein + Hexadecanoyl-phosphate (n-C16:0) in the cytosol. acyl acyl carrier protein phosphate acyltransferase C160, encoded by PP_1915 and PP_1912. MetaNetX MNXR95398.
- Glycerol 3-phosphate + Hexadecanoyl-phosphate (n-C16:0) => 1-hexadecanoyl-sn-glycerol 3-phosphate + H+ + Phosphate in the cytosol. acyl phosphateglycerol 3 phosphate acyltransferase C160, encoded by PP_0391. MetaNetX MNXR95872.
- 1-hexadecanoyl-sn-glycerol 3-phosphate + Palmitoyl-ACP (n-C16:0ACP) => Acyl carrier protein + 1,2-dihexadecanoyl-sn-glycerol 3-phosphate in the cytosol. 1 hexadecanoyl sn glycerol 3 phosphate O acyltransferase n C160 (EC 2.3.1.51), encoded by PP_1844 or PP_0058. MetaNetX MNXR95561.
- CTP + H+ + 1,2-dihexadecanoyl-sn-glycerol 3-phosphate => CDP-1,2-dihexadecanoylglycerol + Diphosphate in the cytosol. CDP diacylglycerol synthetase n C160 (EC 2.7.7.41), encoded by PP_1596.
- CDP-1,2-dihexadecanoylglycerol + Glycerol 3-phosphate => CMP + H+ + Phosphatidylglycerophosphate (dihexadecanoyl, n-C16:0) in the cytosol. Phosphatidylglycerol synthase n C160 (EC 2.7.8.5), encoded by PP_4097.
- H2O + Phosphatidylglycerophosphate (dihexadecanoyl, n-C16:0) => Phosphatidylglycerol (dihexadecanoyl, n-C16:0) + Phosphate in the cytosol. phosphatidylglycerol phosphate phosphatase n C160 (EC 3.1.3.27), encoded by PP_0520.
- CDP-1,2-dihexadecanoylglycerol + L-Serine => CMP + H+ + Phosphatidylserine (dihexadecanoyl, n-C16:0) in the cytosol. Phosphatidylserine syntase n C160 (EC 2.7.8.8), encoded by PP_4677.
- H+ + Phosphatidylserine (dihexadecanoyl, n-C16:0) => CO2 + Phosphatidylethanolamine (dihexadecanoyl, n-C16:0) in the cytosol. Phosphatidylserine decarboxylase n C160 (EC 4.1.1.65), encoded by PP_4908.
- H2O + 1,2-dihexadecanoyl-sn-glycerol 3-phosphate => 1,2-Diacyl-sn-glycerol (dihexadecanoyl, n-C16:0) + Phosphate in the cytosol. Phosphatidate phosphatase n C160 (EC 3.1.3.4), no gene assigned. MetaNetX MNXR102350.
- 1,2-Diacyl-sn-glycerol (dihexadecanoyl, n-C16:0) + ATP => ADP + H+ + 1,2-dihexadecanoyl-sn-glycerol 3-phosphate in the cytosol. diacylglycerol kinase n C160 (EC 2.7.1.107), encoded by PP_1636 or PP_2125. MetaNetX MNXR97094.
- H+ + Cis-hexadec-9-enoyl-[acyl-carrier protein] (n-C16:1) + Phosphate => Acyl carrier protein + Hexadecanoyl-phosphate (n-C16:1) in the cytosol. acyl acyl carrier protein phosphate acyltransferase C161, encoded by PP_1915 and PP_1912. MetaNetX MNXR95399.
- Glycerol 3-phosphate + Hexadecanoyl-phosphate (n-C16:1) => 1-hexadec-9-enoyl-sn-glycerol 3-phosphate + H+ + Phosphate in the cytosol. acyl phosphateglycerol 3 phosphate acyltransferase C161, encoded by PP_0391. MetaNetX MNXR95873.
- 1-hexadec-9-enoyl-sn-glycerol 3-phosphate + Cis-hexadec-9-enoyl-[acyl-carrier protein] (n-C16:1) => Acyl carrier protein + 1,2-dihexadec-9-enoyl-sn-glycerol 3-phosphate in the cytosol. 1 hexadec 7 enoyl sn glycerol 3 phosphate O acyltransferase n C161 (EC 2.3.1.51), encoded by PP_1844 or PP_0058. MetaNetX MNXR95564.
- CTP + H+ + 1,2-dihexadec-9-enoyl-sn-glycerol 3-phosphate => CDP-1,2-dihexadec-9-enoylglycerol + Diphosphate in the cytosol. CDP diacylglycerol synthetase n C161 (EC 2.7.7.41), encoded by PP_1596.
- CDP-1,2-dihexadec-9-enoylglycerol + Glycerol 3-phosphate => CMP + H+ + Phosphatidylglycerophosphate (dihexadec-9-enoyl, n-C16:1) in the cytosol. Phosphatidylglycerol synthase n C161 (EC 2.7.8.5), encoded by PP_4097.
- H2O + Phosphatidylglycerophosphate (dihexadec-9-enoyl, n-C16:1) => Phosphatidylglycerol (dihexadec-9-enoyl, n-C16:1) + Phosphate in the cytosol. phosphatidylglycerol phosphate phosphatase n C161 (EC 3.1.3.27), encoded by PP_0520.
- CDP-1,2-dihexadec-9-enoylglycerol + L-Serine => CMP + H+ + Phosphatidylserine (dihexadec-9-enoyl, n-C16:1) in the cytosol. Phosphatidylserine syntase n C161 (EC 2.7.8.8), encoded by PP_4677. MetaNetX MNXR103270.
- H+ + Phosphatidylserine (dihexadec-9-enoyl, n-C16:1) => CO2 + Phosphatidylethanolamine (dihexadec-9enoyl, n-C16:1) in the cytosol. Phosphatidylserine decarboxylase n C161 (EC 4.1.1.65), encoded by PP_4908. MetaNetX MNXR103233.
- H2O + 1,2-dihexadec-9-enoyl-sn-glycerol 3-phosphate => 1,2-Diacyl-sn-glycerol (dihexadec-9-enoyl, n-C16:1) + Phosphate in the cytosol. Phosphatidate phosphatase n C161 (EC 3.1.3.4), no gene assigned. MetaNetX MNXR102353.
- 1,2-Diacyl-sn-glycerol (dihexadec-9-enoyl, n-C16:1) + ATP => ADP + H+ + 1,2-dihexadec-9-enoyl-sn-glycerol 3-phosphate in the cytosol. diacylglycerol kinase n C161 (EC 2.7.1.107), encoded by PP_1636. MetaNetX MNXR97097.
- H+ + Octadecanoyl-ACP (n-C18:0ACP) + Phosphate => Acyl carrier protein + Octadecanoyl-phosphate (n-C18:0) in the cytosol. acyl acyl carrier protein phosphate acyltransferase C180, encoded by PP_1915 and PP_1912. MetaNetX MNXR95400.
- Glycerol 3-phosphate + Octadecanoyl-phosphate (n-C18:0) => 1-octadecanoyl-sn-glycerol 3-phosphate + H+ + Phosphate in the cytosol. acyl phosphateglycerol 3 phosphate acyltransferase C180, encoded by PP_0391. MetaNetX MNXR95874.
- 1-octadecanoyl-sn-glycerol 3-phosphate + Octadecanoyl-ACP (n-C18:0ACP) => Acyl carrier protein + 1,2-dioctadecanoyl-sn-glycerol 3-phosphate in the cytosol. 1 octadecanoyl sn glycerol 3 phosphate O acyltransferase n C180 (EC 2.3.1.51), encoded by PP_1844 or PP_0058. MetaNetX MNXR95565.
- CTP + H+ + 1,2-dioctadecanoyl-sn-glycerol 3-phosphate => CDP-1,2-dioctadecanoylglycerol + Diphosphate in the cytosol. CDP diacylglycerol synthetase n C180 (EC 2.7.7.41), encoded by PP_1596.
- CDP-1,2-dioctadecanoylglycerol + Glycerol 3-phosphate => CMP + H+ + Phosphatidylglycerophosphate (dioctadecanoyl, n-C18:0) in the cytosol. Phosphatidylglycerol synthase n C180 (EC 2.7.8.5), encoded by PP_4097.
- H2O + Phosphatidylglycerophosphate (dioctadecanoyl, n-C18:0) => Phosphatidylglycerol (dioctadecanoyl, n-C18:0) + Phosphate in the cytosol. phosphatidylglycerol phosphate phosphatase n C180 (EC 3.1.3.27), encoded by PP_0520.
- CDP-1,2-dioctadecanoylglycerol + L-Serine => CMP + H+ + Phosphatidylserine (dioctadecanoyl, n-C18:0) in the cytosol. Phosphatidylserine syntase n C180 (EC 2.7.8.8), encoded by PP_4677.
- H+ + Phosphatidylserine (dioctadecanoyl, n-C18:0) => CO2 + Phosphatidylethanolamine (dioctadecanoyl, n-C18:0) in the cytosol. Phosphatidylserine decarboxylase n C180 (EC 4.1.1.65), encoded by PP_4908. MetaNetX MNXR103025.
- H2O + 1,2-dioctadecanoyl-sn-glycerol 3-phosphate => 1,2-Diacyl-sn-glycerol (dioctadecanoyl, n-C18:0) + Phosphate in the cytosol. Phosphatidate phosphatase n C180 (EC 3.1.3.4), no gene assigned. MetaNetX MNXR102354.
- 1,2-Diacyl-sn-glycerol (dioctadecanoyl, n-C18:0) + ATP => ADP + H+ + 1,2-dioctadecanoyl-sn-glycerol 3-phosphate in the cytosol. diacylglycerol kinase n C180 (EC 2.7.1.107), encoded by PP_1636. MetaNetX MNXR97098.
- H+ + Cis-octadec-11-enoyl-[acyl-carrier protein] (n-C18:1) + Phosphate => Acyl carrier protein + Octadecanoyl-phosphate (n-C18:1) in the cytosol. acyl acyl carrier protein phosphate acyltransferase C181, encoded by PP_1915 and PP_1912. MetaNetX MNXR95401.
- Glycerol 3-phosphate + Octadecanoyl-phosphate (n-C18:1) => 1-octadec-11-enoyl-sn-glycerol 3-phosphate + H+ + Phosphate in the cytosol. acyl phosphateglycerol 3 phosphate acyltransferase C181, encoded by PP_0391. MetaNetX MNXR95875.
- 1-octadec-11-enoyl-sn-glycerol 3-phosphate + Cis-octadec-11-enoyl-[acyl-carrier protein] (n-C18:1) => Acyl carrier protein + 1,2-dioctadec-11-enoyl-sn-glycerol 3-phosphate in the cytosol. 1 octadec 7 enoyl sn glycerol 3 phosphate O acyltransferase n C181 (EC 2.3.1.51), encoded by PP_1844 or PP_0058. MetaNetX MNXR95567.
- CTP + H+ + 1,2-dioctadec-11-enoyl-sn-glycerol 3-phosphate => CDP-1,2-dioctadec-11-enoylglycerol + Diphosphate in the cytosol. CDP diacylglycerol synthetase n C181 (EC 2.7.7.41), encoded by PP_1596. MetaNetX MNXR97162.
- CDP-1,2-dioctadec-11-enoylglycerol + Glycerol 3-phosphate => CMP + H+ + Phosphatidylglycerophosphate (dioctadec-11-enoyl, n-C18:1) in the cytosol. Phosphatidylglycerol synthase n C181 (EC 2.7.8.5), encoded by PP_4097. MetaNetX MNXR102596.
- H2O + Phosphatidylglycerophosphate (dioctadec-11-enoyl, n-C18:1) => Phosphatidylglycerol (dioctadec-11-enoyl, n-C18:1) + Phosphate in the cytosol. phosphatidylglycerol phosphate phosphatase n C181 (EC 3.1.3.27), encoded by PP_0520. MetaNetX MNXR102567.
- CDP-1,2-dioctadec-11-enoylglycerol + L-Serine => CMP + H+ + Phosphatidylserine (dioctadec-11-enoyl, n-C18:1) in the cytosol. Phosphatidylserine syntase n C181 (EC 2.7.8.8), encoded by PP_4677. MetaNetX MNXR103272.
- H+ + Phosphatidylserine (dioctadec-11-enoyl, n-C18:1) => CO2 + Phosphatidylethanolamine (dioctadec-11-enoyl, n-C18:1) in the cytosol. Phosphatidylserine decarboxylase n C181 (EC 4.1.1.65), encoded by PP_4908. MetaNetX MNXR103029.
- H2O + 1,2-dioctadec-11-enoyl-sn-glycerol 3-phosphate => 1,2-Diacyl-sn-glycerol (dioctadec-11-enoyl, n-C18:1) + Phosphate in the cytosol. Phosphatidate phosphatase n C181 (EC 3.1.3.4), no gene assigned. MetaNetX MNXR102356.
- 1,2-Diacyl-sn-glycerol (dioctadec-11-enoyl, n-C18:1) + ATP => ADP + H+ + 1,2-dioctadec-11-enoyl-sn-glycerol 3-phosphate in the cytosol. diacylglycerol kinase n C181 (EC 2.7.1.107), encoded by PP_1636. MetaNetX MNXR97100.
- Applipoprotein + Phosphatidylethanolamine (dihexadecanoyl, n-C16:0) => 2-Acyl-sn-glycero-3-phosphoethanolamine (n-C16:0) + Lipoprotein in the compartment p. apolipoprotein N acyltransferase phosphatidylethanolamine periplasm, encoded by PP_4790 and PP_5226. MetaNetX MNXR95783.
- Applipoprotein + Phosphatidylethanolamine (dihexadec-9enoyl, n-C16:1) => 2-Acyl-sn-glycero-3-phosphoethanolamine (n-C16:1) + Lipoprotein acylated C161 in the compartment p. apolipoprotein N acyltransferase phosphatidylethanolamine periplasm, encoded by PP_4790 and PP_5226.
- Applipoprotein + Phosphatidylethanolamine (dioctadecanoyl, n-C18:0) => 2-Acyl-sn-glycero-3-phosphoethanolamine (n-C18:0) + Lipoprotein acylated C180 in the compartment p. apolipoprotein N acyltransferase phosphatidylethanolamine periplasm, encoded by PP_4790 and PP_5226.
- Applipoprotein + Phosphatidylethanolamine (dioctadec-11-enoyl, n-C18:1) => 2-Acyl-sn-glycero-3-phosphoethanolamine (n-C18:1) + Lipoprotein acylated C181 in the compartment p. apolipoprotein N acyltransferase phosphatidylethanolamine periplasm, encoded by PP_4790 and PP_5226.
- Sn-Glycero-3-phosphoethanolamine + H2O => Ethanolamine + Glycerol 3-phosphate + H+ in the cytosol. Glycerophosphodiester phosphodiesterase Glycerophosphoethanolamine (EC 3.1.4.46), encoded by PP_2152.
- Dodecanoyl-ACP (n-C12:0ACP) + Glycerol 3-phosphate => 1-dodecanoyl-sn-glycerol 3-phosphate + Acyl carrier protein in the cytosol. glycerol 3 phosphate acyltransferase C120 (EC 2.3.1.15), encoded by PP_1520. MetaNetX MNXR95869.
- Glycerol 3-phosphate + Myristoyl-ACP (n-C14:0ACP) => 1-tetradecanoyl-sn-glycerol 3-phosphate + Acyl carrier protein in the cytosol. glycerol 3 phosphate acyltransferase C140 (EC 2.3.1.15), encoded by PP_1520. MetaNetX MNXR95870.
- Glycerol 3-phosphate + Cis-tetradec-7-enoyl-[acyl-carrier protein] (n-C14:1) => 1-tetradec-7-enoyl-sn-glycerol 3-phosphate + Acyl carrier protein in the cytosol. glycerol 3 phosphate acyltransferase C141 (EC 2.3.1.15), encoded by PP_1520. MetaNetX MNXR95871.
- Glycerol 3-phosphate + Palmitoyl-ACP (n-C16:0ACP) => 1-hexadecanoyl-sn-glycerol 3-phosphate + Acyl carrier protein in the cytosol. glycerol 3 phosphate acyltransferase C160 (EC 2.3.1.15), encoded by PP_1520. MetaNetX MNXR95872.
- Glycerol 3-phosphate + Cis-hexadec-9-enoyl-[acyl-carrier protein] (n-C16:1) => 1-hexadec-9-enoyl-sn-glycerol 3-phosphate + Acyl carrier protein in the cytosol. glycerol 3 phosphate acyltransferase C161 (EC 2.3.1.15), encoded by PP_1520. MetaNetX MNXR95873.
- Glycerol 3-phosphate + Octadecanoyl-ACP (n-C18:0ACP) => 1-octadecanoyl-sn-glycerol 3-phosphate + Acyl carrier protein in the cytosol. glycerol 3 phosphate acyltransferase C180 (EC 2.3.1.15), encoded by PP_1520. MetaNetX MNXR95874.
- Glycerol 3-phosphate + Cis-octadec-11-enoyl-[acyl-carrier protein] (n-C18:1) => 1-octadec-11-enoyl-sn-glycerol 3-phosphate + Acyl carrier protein in the cytosol. glycerol 3 phosphate acyltransferase C181 (EC 2.3.1.15), encoded by PP_1520. MetaNetX MNXR95875.
- Glycerophosphoglycerol + H2O => Glycerol 3-phosphate + Glycerol + H+ in the cytosol. Glycerophosphodiester phosphodiesterase Glycerophosphoglycerol (EC 3.1.4.46), encoded by PP_2152.
- H2O + Phosphatidylglycerophosphate (didodecanoyl, n-C12:0) => Phosphatidylglycerol (didodecanoyl, n-C12:0) + Phosphate in the compartment p. phosphatidylglycerol phosphate phosphatase periplasm n C140 (EC 3.1.3.27), encoded by PP_0520.
- 2 Phosphatidylglycerol (didodecanoyl, n-C12:0) <=> Cardiolipin (tetradodecanoyl, n-C12:0) + Glycerol in the compartment p. cardiolipin synthase periplasmic n C120, encoded by PP_5364 or PP_3264.
- Cardiolipin (tetradodecanoyl, n-C12:0) + H2O => H+ + 1,2-didodecanoyl-sn-glycerol 3-phosphate + Phosphatidylglycerol (didodecanoyl, n-C12:0) in the compartment p. cardiolipin hydrolase periplasm n C120, no gene assigned. MetaNetX MNXR96774.
- 2 Phosphatidylglycerol (ditetradecanoyl, n-C14:0) <=> Cardiolipin (tetratetradecanoyl, n-C14:0) + Glycerol in the compartment p. cardiolipin synthase periplasmic n C140, encoded by PP_3264 or PP_5364.
- Cardiolipin (tetratetradecanoyl, n-C14:0) + H2O => H+ + 1,2-ditetradecanoyl-sn-glycerol 3-phosphate + Phosphatidylglycerol (ditetradecanoyl, n-C14:0) in the compartment p. cardiolipin hydrolase periplasm n C140, no gene assigned. MetaNetX MNXR96775.
- 2 Phosphatidylglycerol (ditetradec-7-enoyl, n-C14:1) <=> Cardiolipin (tetratetradec-7-enoyl, n-C14:1) + Glycerol in the compartment p. cardiolipin synthase periplasmic n C141, encoded by PP_5364 or PP_3264. MetaNetX MNXR96783.
- Cardiolipin (tetratetradec-7-enoyl, n-C14:1) + H2O => H+ + 1,2-ditetradec-7-enoyl-sn-glycerol 3-phosphate + Phosphatidylglycerol (ditetradec-7-enoyl, n-C14:1) in the compartment p. cardiolipin hydrolase periplasm n C141, no gene assigned. MetaNetX MNXR96776.
- 2 Phosphatidylglycerol (dihexadecanoyl, n-C16:0) <=> Cardiolipin (tetrahexadecanoyl, n-C16:0) + Glycerol in the compartment p. cardiolipin synthase periplasmic n C160, encoded by PP_5364 or PP_3264.
- Cardiolipin (tetrahexadecanoyl, n-C16:0) + H2O => H+ + 1,2-dihexadecanoyl-sn-glycerol 3-phosphate + Phosphatidylglycerol (dihexadecanoyl, n-C16:0) in the compartment p. cardiolipin hydrolase periplasm n C160, no gene assigned.
- Applipoprotein + Phosphatidylglycerol (dihexadecanoyl, n-C16:0) => 2-Acyl-sn-glycero-3-phosphoglycerol (n-C16:0) + Lipoprotein in the compartment p. apolipoprotein N acyltransferase phosphatidylglycerol periplasm, encoded by PP_4790 and PP_5226. MetaNetX MNXR95784.
- H2O + Phosphatidylglycerol (dihexadecanoyl, n-C16:0) => 2-Acyl-sn-glycero-3-phosphoglycerol (n-C16:0) + H+ + Hexadecanoate (n-C16:0) in the compartment p. Phospholipase A1 phosphatidylglycerol n C160 periplasm (EC 3.1.1.32), no gene assigned. MetaNetX MNXR102984.
- H2O + Phosphatidylglycerol (dihexadecanoyl, n-C16:0) => 1-Acyl-sn-glycero-3-phosphoglycerol (n-C16:0) + H+ + Hexadecanoate (n-C16:0) in the compartment p. Phospholipase A2 phosphatidylglycerol n C160 periplasm (EC 3.1.1.4), no gene assigned. MetaNetX MNXR103006.
- 1-Acyl-sn-glycero-3-phosphoglycerol (n-C16:0) + H2O => Glycerophosphoglycerol + H+ + Hexadecanoate (n-C16:0) in the compartment p. Lysophospholipase L1 2 acylglycerophosphoglycerol n C160 periplasm (EC 3.1.1.5), encoded by PP_2318. MetaNetX MNXR101158.
- 2 Phosphatidylglycerol (dihexadec-9-enoyl, n-C16:1) <=> Cardiolipin (tetrahexadec-9-enoyl, n-C16:1) + Glycerol in the compartment p. cardiolipin synthase periplasmic n C161, encoded by PP_5364 or PP_3264.
- Cardiolipin (tetrahexadec-9-enoyl, n-C16:1) + H2O => H+ + 1,2-dihexadec-9-enoyl-sn-glycerol 3-phosphate + Phosphatidylglycerol (dihexadec-9-enoyl, n-C16:1) in the compartment p. cardiolipin hydrolase periplasm n C161, no gene assigned. MetaNetX MNXR96778.
- Applipoprotein + Phosphatidylglycerol (dihexadec-9-enoyl, n-C16:1) => 2-Acyl-sn-glycero-3-phosphoglycerol (n-C16:1) + Lipoprotein acylated C161 in the compartment p. apolipoprotein N acyltransferase phosphatidylglycerol periplasm, encoded by PP_4790 and PP_5226.
- H2O + Phosphatidylglycerol (dihexadec-9-enoyl, n-C16:1) => 2-Acyl-sn-glycero-3-phosphoglycerol (n-C16:1) + H+ + Hexadecenoate (n-C16:1) in the compartment p. Phospholipase A1 phosphatidylglycerol n C161 periplasm (EC 3.1.1.32), no gene assigned. MetaNetX MNXR102985.
- H2O + Phosphatidylglycerol (dihexadec-9-enoyl, n-C16:1) => 1-Acyl-sn-glycero-3-phosphoglycerol (n-C16:1) + H+ + Hexadecenoate (n-C16:1) in the compartment p. Phospholipase A2 phosphatidylglycerol n C161 periplasm (EC 3.1.1.4), no gene assigned. MetaNetX MNXR103007.
- 1-Acyl-sn-glycero-3-phosphoglycerol (n-C16:1) + H2O => Glycerophosphoglycerol + H+ + Hexadecenoate (n-C16:1) in the compartment p. Lysophospholipase L1 2 acylglycerophosphoglycerol n C161 periplasm (EC 3.1.1.5), encoded by PP_2318. MetaNetX MNXR101159.
- 2 Phosphatidylglycerol (dioctadecanoyl, n-C18:0) <=> Cardiolipin (tetraoctadecanoyl, n-C18:0) + Glycerol in the compartment p. cardiolipin synthase periplasmic n C180, encoded by PP_5364 or PP_3264.
- Cardiolipin (tetraoctadecanoyl, n-C18:0) + H2O => H+ + 1,2-dioctadecanoyl-sn-glycerol 3-phosphate + Phosphatidylglycerol (dioctadecanoyl, n-C18:0) in the compartment p. cardiolipin hydrolase periplasm n C180, no gene assigned. MetaNetX MNXR96779.
- Applipoprotein + Phosphatidylglycerol (dioctadecanoyl, n-C18:0) => 2-Acyl-sn-glycero-3-phosphoglycerol (n-C18:0) + Lipoprotein acylated C180 in the compartment p. apolipoprotein N acyltransferase phosphatidylglycerol periplasm, encoded by PP_4790 and PP_5226.
- H2O + Phosphatidylglycerol (dioctadecanoyl, n-C18:0) => 2-Acyl-sn-glycero-3-phosphoglycerol (n-C18:0) + H+ + Octadecanoate (n-C18:0) in the compartment p. Phospholipase A1 phosphatidylglycerol n C180 periplasm (EC 3.1.1.32), no gene assigned. MetaNetX MNXR102986.
- H2O + Phosphatidylglycerol (dioctadecanoyl, n-C18:0) => 1-Acyl-sn-glycero-3-phosphoglycerol (n-C18:0) + H+ + Octadecanoate (n-C18:0) in the compartment p. Phospholipase A2 phosphatidylglycerol n C180 periplasm (EC 3.1.1.4), no gene assigned. MetaNetX MNXR103008.
- 1-Acyl-sn-glycero-3-phosphoglycerol (n-C18:0) + H2O => Glycerophosphoglycerol + H+ + Octadecanoate (n-C18:0) in the compartment p. Lysophospholipase L1 2 acylglycerophosphoglycerol n C180 periplasm (EC 3.1.1.5), encoded by PP_2318. MetaNetX MNXR101160.
- 2 Phosphatidylglycerol (dioctadec-11-enoyl, n-C18:1) <=> Cardiolipin (tetraoctadec-11-enoyl, n-C18:1) + Glycerol in the compartment p. cardiolipin synthase periplasmic n C181, encoded by PP_5364 or PP_3264.
- Cardiolipin (tetraoctadec-11-enoyl, n-C18:1) + H2O => H+ + 1,2-dioctadec-11-enoyl-sn-glycerol 3-phosphate + Phosphatidylglycerol (dioctadec-11-enoyl, n-C18:1) in the compartment p. cardiolipin hydrolase periplasm n C181, no gene assigned. MetaNetX MNXR96780.
- Applipoprotein + Phosphatidylglycerol (dioctadec-11-enoyl, n-C18:1) => 2-Acyl-sn-glycero-3-phosphoglycerol (n-C18:1) + Lipoprotein acylated C181 in the compartment p. apolipoprotein N acyltransferase phosphatidylglycerol periplasm, encoded by PP_4790 and PP_5226.
- H2O + Phosphatidylglycerol (dioctadec-11-enoyl, n-C18:1) => 2-Acyl-sn-glycero-3-phosphoglycerol (n-C18:1) + H+ + Vaccenic acid in the compartment p. Phospholipase A1 phosphatidylglycerol n C181 periplasm (EC 3.1.1.32), no gene assigned.
- H2O + Phosphatidylglycerol (dioctadec-11-enoyl, n-C18:1) => 1-Acyl-sn-glycero-3-phosphoglycerol (n-C18:1) + H+ + Vaccenic acid in the compartment p. Phospholipase A2 phosphatidylglycerol n C181 periplasm (EC 3.1.1.4), no gene assigned.
- 1-Acyl-sn-glycero-3-phosphoglycerol (n-C18:1) + H2O => Glycerophosphoglycerol + H+ + Vaccenic acid in the compartment p. Lysophospholipase L1 2 acylglycerophosphoglycerol n C181 periplasm (EC 3.1.1.5), encoded by PP_2318.
- H2O + Phosphatidylglycerophosphate (ditetradecanoyl, n-C14:0) => Phosphatidylglycerol (ditetradecanoyl, n-C14:0) + Phosphate in the compartment p. phosphatidylglycerol phosphate phosphatase periplasm n C140 (EC 3.1.3.27), encoded by PP_0520.
- H2O + Phosphatidylglycerophosphate (ditetradec-7-enoyl, n-C14:1) => Phosphatidylglycerol (ditetradec-7-enoyl, n-C14:1) + Phosphate in the compartment p. phosphatidylglycerol phosphate phosphatase periplasm n C141 (EC 3.1.3.27), encoded by PP_0520.
- H2O + Phosphatidylglycerophosphate (dihexadecanoyl, n-C16:0) => Phosphatidylglycerol (dihexadecanoyl, n-C16:0) + Phosphate in the compartment p. phosphatidylglycerol phosphate phosphatase periplasm n C160 (EC 3.1.3.27), encoded by PP_0520.
- H2O + Phosphatidylglycerophosphate (dihexadec-9-enoyl, n-C16:1) => Phosphatidylglycerol (dihexadec-9-enoyl, n-C16:1) + Phosphate in the compartment p. phosphatidylglycerol phosphate phosphatase periplasm n C161 (EC 3.1.3.27), encoded by PP_0520.
- H2O + Phosphatidylglycerophosphate (dioctadecanoyl, n-C18:0) => Phosphatidylglycerol (dioctadecanoyl, n-C18:0) + Phosphate in the compartment p. phosphatidylglycerol phosphate phosphatase periplasm n C180 (EC 3.1.3.27), encoded by PP_0520.
- H2O + Phosphatidylglycerophosphate (dioctadec-11-enoyl, n-C18:1) => Phosphatidylglycerol (dioctadec-11-enoyl, n-C18:1) + Phosphate in the compartment p. phosphatidylglycerol phosphate phosphatase periplasm n C181 (EC 3.1.3.27), encoded by PP_0520.
- H2O + Phosphatidylethanolamine (dihexadecanoyl, n-C16:0) => 2-Acyl-sn-glycero-3-phosphoethanolamine (n-C16:0) + H+ + Hexadecanoate (n-C16:0) in the compartment p. Phospholipase A1 phosphatidylethanolamine n C160 periplasm (EC 3.1.1.32), no gene assigned.
- H2O + Phosphatidylethanolamine (dihexadec-9enoyl, n-C16:1) => 2-Acyl-sn-glycero-3-phosphoethanolamine (n-C16:1) + H+ + Hexadecenoate (n-C16:1) in the compartment p. Phospholipase A1 phosphatidylethanolamine n C161 periplasm (EC 3.1.1.32), no gene assigned. MetaNetX MNXR102978.
- H2O + Phosphatidylethanolamine (dioctadecanoyl, n-C18:0) => 2-Acyl-sn-glycero-3-phosphoethanolamine (n-C18:0) + H+ + Octadecanoate (n-C18:0) in the compartment p. Phospholipase A1 phosphatidylethanolamine n C180 periplasm (EC 3.1.1.32), no gene assigned.
- H2O + Phosphatidylethanolamine (dioctadec-11-enoyl, n-C18:1) => 2-Acyl-sn-glycero-3-phosphoethanolamine (n-C18:1) + H+ + Vaccenic acid in the compartment p. Phospholipase A1 phosphatidylethanolamine n C181 periplasm (EC 3.1.1.32), no gene assigned.
- H2O + Phosphatidylethanolamine (dihexadecanoyl, n-C16:0) => 1-Acyl-sn-glycero-3-phosphoethanolamine (n-C16:0) + H+ + Hexadecanoate (n-C16:0) in the compartment p. Phospholipase A2 phosphatidylethanolamine n C160 periplasm (EC 3.1.1.4), no gene assigned. MetaNetX MNXR102999.
- 1-Acyl-sn-glycero-3-phosphoethanolamine (n-C16:0) + H2O => Sn-Glycero-3-phosphoethanolamine + H+ + Hexadecanoate (n-C16:0) in the compartment p. Lysophospholipase L1 2 acylglycerophosphoethanolamine n C160 periplasm (EC 3.1.1.5), encoded by PP_2318.
- H2O + Phosphatidylethanolamine (dihexadec-9enoyl, n-C16:1) => 1-Acyl-sn-glycero-3-phosphoethanolamine (n-C16:1) + H+ + Hexadecenoate (n-C16:1) in the compartment p. Phospholipase A2 phosphatidylethanolamine n C161 periplasm (EC 3.1.1.4), no gene assigned. MetaNetX MNXR103000.
- 1-Acyl-sn-glycero-3-phosphoethanolamine (n-C16:1) + H2O => Sn-Glycero-3-phosphoethanolamine + H+ + Hexadecenoate (n-C16:1) in the compartment p. Lysophospholipase L1 2 acylglycerophosphoethanolamine n C161 periplasm (EC 3.1.1.5), encoded by PP_2318. MetaNetX MNXR101152.
- H2O + Phosphatidylethanolamine (dioctadecanoyl, n-C18:0) => 1-Acyl-sn-glycero-3-phosphoethanolamine (n-C18:0) + H+ + Octadecanoate (n-C18:0) in the compartment p. Phospholipase A2 phosphatidylethanolamine n C180 periplasm (EC 3.1.1.4), no gene assigned. MetaNetX MNXR103001.
- 1-Acyl-sn-glycero-3-phosphoethanolamine (n-C18:0) + H2O => Sn-Glycero-3-phosphoethanolamine + H+ + Octadecanoate (n-C18:0) in the compartment p. Lysophospholipase L1 2 acylglycerophosphoethanolamine n C180 periplasm (EC 3.1.1.5), encoded by PP_2318. MetaNetX MNXR101153.
- H2O + Phosphatidylethanolamine (dioctadec-11-enoyl, n-C18:1) => 1-Acyl-sn-glycero-3-phosphoethanolamine (n-C18:1) + H+ + Vaccenic acid in the compartment p. Phospholipase A2 phosphatidylethanolamine n C181 periplasm (EC 3.1.1.4), no gene assigned.
- 1-Acyl-sn-glycero-3-phosphoethanolamine (n-C18:1) + H2O => Sn-Glycero-3-phosphoethanolamine + H+ + Vaccenic acid in the compartment p. Lysophospholipase L1 2 acylglycerophosphoethanolamine n C181 periplasm (EC 3.1.1.5), encoded by PP_2318.

Genes: PP_1700, PP_1915, PP_1912, PP_1844, PP_0058, PP_4790, PP_5226, PP_0391, PP_5365, PP_5364, PP_3264, PP_1636, PP_2125, PP_1596, PP_1520, PP_2152, PP_2318, PP_0520, PP_4097, PP_4908, PP_4677